AGORA2 Bacteroides uniformis CL03T00C23: genome-scale metabolic model of Bacteroides uniformis CL03T00C23 (version 2.01)
AGORA2 reconstructs the metabolism of human-associated microbes: drafts from KBase/ModelSEED refined with the DEMETER pipeline (Heinken et al. 2023, PMID 36658342).

The model has 3061 reactions, 2739 metabolites and 1218 genes. Metabolites by compartment: cytosol 1809, extracellular space 465, periplasm 465.

Subsystems (reactions, genes):
- Transport, periplasmatic: 901, 0
- Exchange/demand reaction: 480, 132
- Drug metabolism: 356, 4
- Glycerophospholipid metabolism: 144, 54
- Fatty acid synthesis: 117, 22
- Nucleotide interconversion: 57, 46
- Cell wall biosynthesis: 37, 34
- Xenobiotics metabolism: 33, 23
- Starch and sucrose metabolism: 31, 69
- Folate metabolism: 31, 47
- Lipopolysaccharide biosynthesis: 30, 21
- Valine, leucine, and isoleucine metabolism: 27, 19
- Glycolysis/gluconeogenesis: 27, 47
- Arginine and proline metabolism: 26, 42
- Pentose and glucuronate interconversions: 26, 55
- Vitamin B12 metabolism: 26, 19
- Pentose phosphate pathway: 25, 44
- Aminosugar metabolism: 22, 44
- Fructose and mannose metabolism: 22, 41
- Methionine and cysteine metabolism: 22, 30
- Glycine, serine, alanine, and threonine metabolism: 20, 27
- Phenylalanine metabolism: 20, 25
- Pyruvate metabolism: 19, 26
- Peptide metabolism: 19, 5
- Plant polysaccharide degradation: 18, 19
- NAD metabolism: 18, 25
- Biotin metabolism: 17, 7
- Citric acid cycle: 17, 20
- Ubiquinone and other terpenoid-quinone biosynthesis: 17, 8
- Reactions with no subsystem: 17, 11
- Histidine metabolism: 16, 22
- Fatty acid oxidation: 16, 14
- Terpenoid backbone biosynthesis: 16, 17
- Vitamin B6 metabolism: 15, 16
- Tryptophan metabolism: 14, 15
- Purine catabolism: 14, 15
- Pyrimidine catabolism: 14, 15
- Galactose metabolism: 14, 51
- Vitamin B2 metabolism: 14, 16
- Lysine metabolism: 13, 15
- CoA synthesis: 13, 15
- Propanoate metabolism: 12, 33
- Miscellaneous: 12, 27
- Purine synthesis: 12, 15
- Thiamine metabolism: 12, 21
- Flavonoid, isoflavonoid, and polyphenol metabolism: 12, 12
- Tyrosine metabolism: 11, 33
- Glutamate metabolism: 11, 22
- Pyrimidine synthesis: 11, 21
- Inositol phosphate metabolism: 11, 12
- Alanine and aspartate metabolism: 10, 14
- Urea cycle: 10, 11
- Nucleotide sugar metabolism: 8, 18
- Glyoxylate and dicarboxylate metabolism: 7, 11
- Sulfur metabolism: 7, 14
- N-glycan degradation: 7, 63
- Sphingolipid metabolism: 7, 58
- Bile acid metabolism: 7, 2
- Caffeine metabolism: 5, 2
- Beta-alanine metabolism: 5, 10
- Cholesterol metabolism: 5, 4
- Zeatin biosynthesis: 4, 4
- Methane metabolism: 4, 6
- Steroid metabolism: 4, 6
- Nucleotide salvage pathway: 4, 5
- Benzoate degradation: 4, 5
- Geraniol degradation: 4, 9
- Unassigned: 4, 9
- Others: 4, 5
- Ascorbate and aldarate metabolism: 3, 8
- Cyanoamino acid metabolism: 3, 4
- Aminobenzoate degradation: 3, 12
- Squalene and cholesterol synthesis: 3, 7
- Xylene degradation: 3, 2
- Vitamin A metabolism: 3, 3
- Fatty acid biosynthesis: 3, 1
- Toluene degradation: 2, 2
- Tropane, piperidine and pyridine alkaloid biosynthesis: 2, 1
- Glutathione metabolism: 2, 6
- Atrazine degradation: 2, 2
- Butanoate metabolism: 2, 3
- Nicotine degradation: 2, 2
- Vitamin C metabolism: 2, 1
- Naphthalene degradation: 2, 2
- Taurine and hypotaurine metabolism: 2, 2
- Histone phosphorylation: 2, 4
- Limonene and pinene degradation: 2, 2
- Oxidative phosphorylation: 2, 0
- Isoquinoline alkaloid biosynthesis: 2, 2
- ROS detoxification: 2, 3
- D-Arginine and D-ornithine metabolism: 2, 1
- Ether lipid metabolism: 1, 1
- Stilbene, coumarine and lignin synthesis: 1, 2
- C5-branched dibasic acid metabolism: 1, 2
- Heparan sulfate degradation: 1, 6
- tRNA Charging: 1, 1
- Tetrahydrobiopterin metabolism: 1, 1
- Nitrogen metabolism: 1, 2
- Glycosphingolipid metabolism: 1, 35
- Bile acid synthesis: 1, 2
- Primary amine metabolism: 1, 2
- Chloroalkane and chloroalkene degradation: 1, 1
- O-glycan degradation: 1, 20
- Oxalate metabolism: 1, 1
- Carbon fixation in photosynthetic organisms: 1, 3
- CoA catabolism: 1, 1